# Phosphatidylethanolamine Biosynthesis PE(20:4(5Z,8Z,11Z,14Z)-OH(16R)/18:0) (SMP0127442, PW129061)

Organism: Homo sapiens
Category: Metabolic

## Description
Phosphatidylethanolamines (PE) are a class of phospholipids that incorporate a phosphoric acid headgroup into a diacylglycerol backbone. They are the second most abundant phospholipid in eukaryotic cell membranes, and contrary to phosphatidylcholine, it is concentrated with phosphatidylserine in the cell membrane's inner leaflet. In Homo sapiens, there exist two phosphatidylethanolamine biosynthesis pathways. In the visualization, all enzymes that are dark green in colour are membrane-localized. The first pathway synthesizes phosphatidylethanolamine from ethanolamine via the Kennedy pathway. First, the cytosol-localized enzyme choline/ethanolamine kinase catalyzes the conversion of choline into phosphocholine. Second, choline-phosphate cytidylyltransferase, localized to the endoplasmic reticulum membrane, catalyzes the conversion of phosphocholine to CDP-choline. Last, choline/ethanolaminephosphotransferase catalyzes phosphatidylcholine biosynthesis from CDP-choline. It requires either magnesium or manganese ions as cofactors. Phosphatidylethanolamine is also synthesized from phosphatidylserine at the mitochondrial inner membrane by phosphatidylserine decarboxylase. Phosphatidylserine, itself, is synthesized using a base-exchange reaction with phosphatidylcholine. This reaction is catalyzed by phosphatidylserine synthase which is located in the endoplasmic reticulum membrane.

## Proteins
Choline/ethanolamine kinase (CHKB, Q9Y259); Ethanolamine-phosphate cytidylyltransferase (PCYT2, Q99447); PhosphatidylSerine SYnthase; Choline/EthanolaminePhosphoTransferase

## Genes in the diagram
CHKA, PTDSS1, PISD, CEPT1

## Metabolites
Adenosine diphosphate; Adenosine triphosphate; Carbon dioxide; CDP-ethanolamine; Choline; Cytidine monophosphate; Cytidine triphosphate; Ethanolamine; Hydrogen Ion; L-Serine; O-Phosphoethanolamine; Phosphatidylcholine; Pyrophosphate

## Reactions among these elements
1. Ethanolamine + Adenosine triphosphate => O-Phosphoethanolamine + Adenosine diphosphate + Hydrogen Ion; enzyme: Choline/ethanolamine kinase (CHKA)
2. Cytidine triphosphate + O-Phosphoethanolamine => Pyrophosphate + CDP-ethanolamine; enzyme: Ethanolamine-phosphate cytidylyltransferase (PCYT2)

## References
PMID 22791820, PMID 10893425, PMID 19915674, PMID 1618328, PMID 16554811, PMID 15489334, PMID 9083101, PMID 14702039